MAG1 (Sahak212/metabolic_models): UTP and CTP de novo biosynthesis
Organism: an organism or community that the file does not name
17 reactions and 4 genes.

1. ATP:2'-deoxy-5-hydroxymethylcytidine-5'-diphosphate phosphotransferase, EC 2.7.4.6
   ATP + 2'-Deoxy-5-hydroxymethylcytidine-5'-diphosphate <-> ADP + 2'-Deoxy-5-hydroxymethylcytidine-5'-triphosphate  (cytosol)
   Genes: gnl_Prokka_MAG1_2_2470570_2470124

2. ATP:UDP phosphotransferase, EC 2.7.4.6
   ATP + UDP <-> ADP + UTP  (cytosol)
   Genes: gnl_Prokka_MAG1_2_2470570_2470124

3. UTP:ammonia ligase(ADP-forming), EC 6.3.4.2
   NH3 + ATP + UTP -> 2 H+ + ADP + Phosphate + CTP  (cytosol)
   Genes: gnl_Prokka_MAG1_2_1328116_1326548

4. ATP:CDP phosphotransferase, EC 2.7.4.6
   ATP + CDP <-> ADP + CTP  (cytosol)
   Genes: gnl_Prokka_MAG1_2_2470570_2470124

5. UTP:L-glutamine amido-ligase (ADP-forming), EC 6.3.4.2
   H2O + ATP + L-Glutamine + UTP -> 2 H+ + ADP + Phosphate + L-Glutamate + CTP  (cytosol)
   Genes: gnl_Prokka_MAG1_2_1328116_1326548

6. ATP:UMP phosphotransferase, EC 2.7.4.22, 2.7.4.14, 2.7.4.5
   H+ + ATP + UMP <-> ADP + UDP  (cytosol)
   Genes: gnl_Prokka_MAG1_2_2405927_2406625

7. ATP:GDP phosphotransferase, EC 2.7.4.6
   ATP + GDP <-> ADP + GTP  (cytosol)
   Genes: gnl_Prokka_MAG1_2_2470570_2470124

8. ATP:nucleoside-diphosphate phosphotransferase, EC 2.7.4.6
   ATP + NDP <-> ADP + NTP  (cytosol)
   Genes: gnl_Prokka_MAG1_2_2470570_2470124

9. ATP:CMP phosphotransferase, EC 2.7.4.22, 2.7.4.14, 2.7.4.5
   H+ + ATP + CMP -> ADP + CDP  (cytosol)
   Genes: gnl_Prokka_MAG1_2_2405927_2406625 or gnl_Prokka_MAG1_2_1211262_1210762

10. ATP:IDP phosphotransferase, EC 2.7.4.6
   ATP + IDP <-> ADP + ITP  (cytosol)
   Genes: gnl_Prokka_MAG1_2_2470570_2470124

11. ATP:dADP phosphotransferase, EC 2.7.4.6
   ATP + dADP <-> ADP + dATP  (cytosol)
   Genes: gnl_Prokka_MAG1_2_2470570_2470124

12. ATP:dCMP phosphotransferase, EC 2.7.4.22, 2.7.4.14, 2.7.4.5
   H+ + ATP + dCMP <-> ADP + dCDP  (cytosol)
   Genes: gnl_Prokka_MAG1_2_2405927_2406625 or gnl_Prokka_MAG1_2_1211262_1210762

13. ATP:dCDP phosphotransferase, EC 2.7.4.6
   ATP + dCDP <-> ADP + dCTP  (cytosol)
   Genes: gnl_Prokka_MAG1_2_2470570_2470124

14. ATP:dGDP phosphotransferase, EC 2.7.4.6
   ATP + dGDP <-> ADP + dGTP  (cytosol)
   Genes: gnl_Prokka_MAG1_2_2470570_2470124

15. ATP:dTDP phosphotransferase, EC 2.7.4.6
   ATP + dTDP <-> ADP + TTP  (cytosol)
   Genes: gnl_Prokka_MAG1_2_2470570_2470124

16. ATP:dUDP phosphotransferase, EC 2.7.4.6
   ATP + dUDP <-> ADP + dUTP  (cytosol)
   Genes: gnl_Prokka_MAG1_2_2470570_2470124

17. ATP:dIDP phosphotransferase, EC 2.7.4.6
   ATP + dIDP <-> ADP + dITP  (cytosol)
   Genes: gnl_Prokka_MAG1_2_2470570_2470124